Francisella_tularensis_subsp._tularensis_Schu_4_SEED_model (yw595/SEED): Fatty Acid Biosynthesis FASII
Organism: Francisella tularensis subsp. tularensis SCHU S4
32 reactions and 11 genes.

1. (3R)-3-Hydroxydecanoyl-[acyl-carrier-protein]:NADP+ oxidoreductase (rxn05338), EC 1.1.1.100
   NADP + (R)-3-Hydroxydecanoyl-[acyl-carrier protein] ⇌ NADPH + H+ + 3-oxodecanoyl-acp  (cytosol)
   Genes: peg.1259

2. (3R)-3-Hydroxybutanoyl-[acyl-carrier-protein] hydro-lyase (rxn05333), EC 2.3.1.85
   (R)-3-Hydroxydecanoyl-[acyl-carrier protein] ⇌ H2O + (2E)-Decenoyl-[acp]  (cytosol)
   Genes: peg.1202

3. Decanoyl-[acyl-carrier protein]:malonyl-CoA (rxn05327), EC 1.3.1.9
   NADH + H+ + (2E)-Decenoyl-[acp] → NAD + Decanoyl-ACP  (cytosol)
   Genes: peg.552

4. Decanoyl-[acyl-carrier protein]:malonyl-[acyl-carrier-protein] (rxn05348), EC 2.3.1.41
   H+ + Decanoyl-ACP + Malonyl-acyl-carrierprotein- → CO2 + 3-oxododecanoyl-acp + ACP  (cytosol)
   Genes: peg.1156 and peg.1187

5. (3R)-3-Hydroxydodecanoyl-[acyl-carrier-protein]:NADP+ oxidoreductase (rxn05340), EC 1.1.1.100
   NADP + D-3-Hydroxydodecanoyl-[acp] ⇌ NADPH + H+ + 3-oxododecanoyl-acp  (cytosol)
   Genes: peg.1259

6. acetyl-CoA:[acyl-carrier-protein] S-acetyltransferase (rxn05349), EC 2.3.1.180
   Acetyl-CoA + ACP ⇌ CoA + Acetyl-ACP  (cytosol)
   Genes: peg.1156 and peg.1187

7. Acyl-[acyl-carrier-protein]:malonyl-[acyl-carrier-protein] (rxn05347), EC 2.3.1.41
   H+ + Malonyl-acyl-carrierprotein- + Acetyl-ACP → CO2 + Acetoacetyl-ACP + ACP  (cytosol)
   Genes: peg.1156 and peg.1187

8. (3R)-3-Hydroxybutanoyl-[acyl-carrier protein]:NADP+ oxidoreductase (rxn05339), EC 1.1.1.100
   NADP + (R)-3-Hydroxybutanoyl-[acyl-carrier protein] ⇌ NADPH + H+ + Acetoacetyl-ACP  (cytosol)
   Genes: peg.1259

9. malonyl-ACP:[acyl-carrier-protein] transferase (rxn05465), EC 2.3.1.39
   Malonyl-CoA + ACP ⇌ CoA + Malonyl-acyl-carrierprotein-  (cytosol)
   Genes: peg.1157

10. butyryl-[acyl-carrier protein]:malonyl-[acyl-carrier-protein] (rxn05346), EC 2.3.1.41
   H+ + Butyryl-ACP + Malonyl-acyl-carrierprotein- → CO2 + 3-Oxohexanoyl-[acp] + ACP  (cytosol)
   Genes: peg.1156 and peg.1187

11. (3R)-3-Hydroxyhexanoyl-[acyl-carrier-protein]:NADP+ oxidoreductase (rxn05337), EC 1.1.1.100
   NADP + D-3-Hydroxyhexanoyl-[acp] ⇌ NADPH + H+ + 3-Oxohexanoyl-[acp]  (cytosol)
   Genes: peg.1259

12. Tetradecanoyl-[acyl-carrier protein]:malonyl-[acyl-carrier-protein] (rxn05344), EC 2.3.1.41
   H+ + Myristoyl-ACP + Malonyl-acyl-carrierprotein- → CO2 + 3-oxohexadecanoyl-acp + ACP  (cytosol)
   Genes: peg.1156 and peg.1187

13. (3R)-3-Hydroxypalmitoyl-[acyl-carrier-protein]:NADP+ oxidoreductase (rxn05336), EC 1.1.1.100
   NADP + R-3-hydroxypalmitoyl-acyl-carrierprotein- ⇌ NADPH + H+ + 3-oxohexadecanoyl-acp  (cytosol)
   Genes: peg.1259

14. hexanoyl-[acyl-carrier protein]:malonyl-[acyl-carrier-protein] (rxn05350), EC 2.3.1.41
   H+ + Hexanoyl-ACP + Malonyl-acyl-carrierprotein- → CO2 + 3-oxooctanoyl-acp + ACP  (cytosol)
   Genes: peg.1156 and peg.1187

15. (3R)-3-Hydroxyoctanoyl-[acyl-carrier-protein]:NADP+ oxidoreductase (rxn05341), EC 1.1.1.100
   NADP + (R)-3-Hydroxyoctanoyl-[acyl-carrier protein] ⇌ NADPH + H+ + 3-oxooctanoyl-acp  (cytosol)
   Genes: peg.1259

16. dodecanoyl-[acyl-carrier-protein]:malonyl-[acyl-carrier-protein] (rxn05345), EC 2.3.1.41
   H+ + Dodecanoyl-ACP + Malonyl-acyl-carrierprotein- → CO2 + 3-oxotetradecanoyl-acp + ACP  (cytosol)
   Genes: peg.1156 and peg.1187

17. (3R)-3-Hydroxytetradecanoyl-[acyl-carrier-protein]:NADP+ (rxn05342), EC 1.1.1.100
   NADP + HMA ⇌ NADPH + H+ + 3-oxotetradecanoyl-acp  (cytosol)
   Genes: peg.1259

18. Octanoyl-[acyl-carrier protein]:malonyl-[acyl-carrier-protein] (rxn05343), EC 2.3.1.41
   H+ + Octanoyl-ACP + Malonyl-acyl-carrierprotein- → CO2 + 3-oxodecanoyl-acp + ACP  (cytosol)
   Genes: peg.1156 and peg.1187

19. (3R)-3-Hydroxybutanoyl-[acyl-carrier-protein] hydro-lyase (rxn05330), EC 2.3.1.85
   D-3-Hydroxyhexanoyl-[acp] ⇌ H2O + (2E)-Hexenoyl-[acp]  (cytosol)
   Genes: peg.1202

20. Hexanoyl-[acyl-carrier protein]:malonyl-CoA (rxn05326), EC 1.3.1.9
   NADH + H+ + (2E)-Hexenoyl-[acp] → NAD + Hexanoyl-ACP  (cytosol)
   Genes: peg.552

21. (3R)-3-Hydroxypalmitoyl-[acyl-carrier-protein] hydro-lyase (rxn05332), EC 2.3.1.85
   R-3-hydroxypalmitoyl-acyl-carrierprotein- ⇌ H2O + (2E)-Hexadecenoyl-[acp]  (cytosol)
   Genes: peg.1202

22. Hexadecanoyl-[acyl-carrier protein]:malonyl-CoA (rxn05328), EC 1.3.1.9
   NADH + H+ + (2E)-Hexadecenoyl-[acp] → NAD + hexadecanoyl-acp  (cytosol)
   Genes: peg.552

23. (3R)-3-Hydroxybutanoyl-[acyl-carrier-protein] hydro-lyase (rxn05329), EC 4.2.1.58
   (R)-3-Hydroxybutanoyl-[acyl-carrier protein] ⇌ H2O + But-2-enoyl-[acyl-carrier protein]  (cytosol)
   Genes: peg.1202

24. Butyryl-[acyl-carrier protein]:malonyl-CoA (rxn05322), EC 1.3.1.9
   NADH + H+ + But-2-enoyl-[acyl-carrier protein] → NAD + Butyryl-ACP  (cytosol)
   Genes: peg.552

25. (3R)-3-Hydroxypalmitoyl-[acyl-carrier-protein] hydro-lyase (rxn05335), EC 2.3.1.85
   HMA ⇌ H2O + (2E)-Tetradecenoyl-[acp]  (cytosol)
   Genes: peg.1202

26. Tetradecanoyl-[acyl-carrier protein]:malonyl-CoA (rxn05323), EC 1.3.1.9
   NADH + H+ + (2E)-Tetradecenoyl-[acp] → NAD + Myristoyl-ACP  (cytosol)
   Genes: peg.552

27. (3R)-3-Hydroxybutanoyl-[acyl-carrier-protein] hydro-lyase (rxn05334), EC 2.3.1.85
   (R)-3-Hydroxyoctanoyl-[acyl-carrier protein] ⇌ H2O + (2E)-Octenoyl-[acp]  (cytosol)
   Genes: peg.1202

28. Octanoyl-[acyl-carrier protein]:malonyl-CoA (rxn05325), EC 1.3.1.9
   NADH + H+ + (2E)-Octenoyl-[acp] → NAD + Octanoyl-ACP  (cytosol)
   Genes: peg.552

29. (3R)-3-Hydroxybutanoyl-[acyl-carrier-protein] hydro-lyase (rxn05331), EC 2.3.1.85
   D-3-Hydroxydodecanoyl-[acp] ⇌ H2O + (2E)-Dodecenoyl-[acp]  (cytosol)
   Genes: peg.1202

30. Dodecanoyl-[acyl-carrier protein]:malonyl-CoA (rxn05324), EC 1.3.1.9
   NADH + H+ + (2E)-Dodecenoyl-[acp] → NAD + Dodecanoyl-ACP  (cytosol)
   Genes: peg.552

31. Acetyl-CoA:carbon-dioxide ligase (ADP-forming) (rxn06673), EC 6.4.1.2
   Acetyl-CoA + Carboxybiotin-carboxyl-carrier protein ⇌ Malonyl-CoA + Holo-[carboxylase]  (cytosol)
   Genes: peg.885 and peg.921

32. biotin-carboxyl-carrier-protein:carbon-dioxide ligase (ADP-forming) (rxn06672), EC 6.3.4.14
   ATP + H2CO3 + Holo-[carboxylase] ⇌ ADP + Phosphate + H+ + Carboxybiotin-carboxyl-carrier protein  (cytosol)
   Genes: peg.114 and peg.115 and peg.119

Genes: peg.552, peg.1156, peg.1187, peg.1259, peg.1202, peg.885, peg.921, peg.114, peg.115, peg.119, peg.1157